# Two-component system - Palleronia sp. THAF1
KEGG pathway maru02020
Organism: Palleronia sp. THAF1 (Prokaryotes > Bacteria > Alphaproteobacteria > Palleronia)
Genes are placed on KEGG's reference pathway by orthology. The organism may not use every step.
Class: Environmental Information Processing > Signal transduction

Two-component signal transduction systems enable bacteria to sense, respond, and adapt to changes in their environment or in their intracellular state. Each two-component system consists of a sensor protein-histidine kinase (HK) and a response regulator (RR). In the prototypical two-component pathway, the sensor HK phosphorylates its own conserved His residue in response to a signal(s) in the environment. Subsequently, the phosphoryl group of HK is transferred onto a specific Asp residue on the RR. The activated RR can then effect changes in cellular physiology, often by regulating gene expression. Two-component pathways thus often enable cells to sense and respond to stimuli by inducing changes in transcription.

Interactions and regulation (reference wiring, genes placed by orthology)
- Key: -> activation, -| inhibition, => induced expression, =| repressed expression, --- binding, -+- dissociation, ..> indirect effect, -/- lost interaction, ... state change.
- Orthophosphate is linked to phoR (relation type not given)
- phoR -> phoB (phosphorylation)
- phoB => phoA
- Potassium cation is linked to envZ (relation type not given)
- envZ -> ompR (phosphorylation)
- basS/mprB -> tctD2 (phosphorylation)
- tctD2 => FIU81_13585 [tctA]/FIU81_13345 [tctA]; FIU81_13590 [tctB]; FIU81_13595 [tctC]/FIU81_13350 [tctC]
- glnD -> glnB2/glnB1
- glnB2/glnB1 -> glnL
- glnL -> ntrC (phosphorylation)
- ntrC => glnA/puuA
- Nitrogen is linked to glnL and srrB (relation type not given)
- srrB -> glnG (phosphorylation)
- Succinate/(S)-Malate/L-Aspartate is linked to dctB (relation type not given)
- yycG -> creB1 (phosphorylation)
- FIU81_07940 [cckA] -> FIU81_07385 [chpT] (phosphorylation)
- FIU81_07385 [chpT] -> ctrA (phosphorylation)
- pleD is linked to 3',5'-Cyclic diGMP (relation type not given)
- regB -> regA (phosphorylation)
- regA => pufM group (pufM, pufL, pufA, pufB); puhA; cycM/FIU81_16430 [CYC]; petA; petB; petC; FIU81_08960 [ccoN]; FIU81_08965 [ccoO]; FIU81_08970 [ccoQ]; ccoP; cydA2/cydA1; cydB2/cydB1

Genes
- phoR (FIU81_07090): Alkaline phosphatase synthesis sensor protein PhoR [K07636; EC 2.7.13.3]
- phoB (FIU81_07120): Phosphate regulon transcriptional regulatory protein PhoB [K07657]
- phoA (FIU81_10380): Alkaline phosphatase precursor [K01077; EC 3.1.3.1]
- oprF2 (FIU81_00180): Outer membrane porin F precursor [K02040]
- pstS (FIU81_07095): Phosphate-binding protein PstS precursor [K02040]
- envZ (FIU81_09220): Osmolarity sensor protein EnvZ [K07638; EC 2.7.13.3]
- ompR (FIU81_14980): Transcriptional regulatory protein OmpR [K07659]
- degP1 (FIU81_02090): putative periplasmic serine endoprotease DegP-like precursor [K04771; EC 3.4.21.107]
- degP2 (FIU81_09435): putative periplasmic serine endoprotease DegP-like precursor [K04771; EC 3.4.21.107]
- fliC (FIU81_16565): Flagellin [K02406]
- motA (FIU81_16470): Motility protein A [K02556]
- basS (FIU81_13365): Sensor protein BasS [K07649; EC 2.7.13.3]
- mprB (FIU81_13605): Signal transduction histidine-protein kinase/phosphatase MprB [K07649; EC 2.7.13.3]
- tctD2 (FIU81_13600): Transcriptional regulatory protein tctD [K07774]
- FIU81_13585: Tripartite tricarboxylate transporter TctA family protein [K07793]
- FIU81_13345: Tripartite tricarboxylate transporter TctA family protein [K07793]
- FIU81_13590: Tripartite tricarboxylate transporter TctB family protein [K07794]
- FIU81_13595: Tripartite tricarboxylate transporter family receptor [K07795]
- FIU81_13350: hypothetical protein [K07795]
- ctaA (FIU81_07360): Heme A synthase [K02259; EC 1.17.99.9]
- dnaA (FIU81_00005): Chromosomal replication initiator protein DnaA [K02313]
- yycG (FIU81_12985): Sensor histidine kinase YycG [K14980; EC 2.7.13.3]
- creB1 (FIU81_12990): Transcriptional regulatory protein CreB [K14981]
- mcl2 (FIU81_06795): (3S)-malyl-CoA thioesterase [K01644; EC 4.1.3.34]
- vraR (FIU81_16780): Response regulator protein VraR [K07684]
- FIU81_15325: DNA-binding transcriptional activator SdiA [K07782]
- FIU81_01835: hypothetical protein [K02279]
- pulD (FIU81_01830): Type II secretion system protein D precursor [K02280]
- minD1 (FIU81_01820): Septum site-determining protein MinD [K02282]
- FIU81_01815: Putative conjugal transfer protein [K02283; EC 7.4.2.8]
- FIU81_01810: Bacterial type II secretion system protein F domain protein [K12510]
- FIU81_01805: Bacterial type II secretion system protein F domain protein [K12511]
- glnD (FIU81_04355): Bifunctional uridylyltransferase/uridylyl-removing enzyme [K00990; EC 2.7.7.59]
- glnB2 (FIU81_15365): Nitrogen regulatory protein P-II [K04751]
- glnB1 (FIU81_06515): Nitrogen regulatory protein P-II [K04751]
- glnL (FIU81_07810): Nitrogen regulation protein NR(II) [K07708; EC 2.7.13.3]
- ntrC (FIU81_07805): Nitrogen assimilation regulatory protein [K07712]
- glnA (FIU81_06510): Glutamine synthetase [K01915; EC 6.3.1.2]
- puuA (FIU81_11975): Gamma-glutamylputrescine synthetase PuuA [K01915; EC 6.3.1.2]
- srrB (FIU81_07800): Sensor protein SrrB [K13598; EC 2.7.13.3]
- glnG (FIU81_07795): Nitrogen regulation protein NR(I) [K13599]
- atoE (FIU81_10425): Short-chain fatty acids transporter [K02106]
- phbA (FIU81_14085): Acetyl-CoA acetyltransferase [K00626; EC 2.3.1.9]
- bktB (FIU81_15145): Beta-ketothiolase BktB [K00626; EC 2.3.1.9]
- fadA1 (FIU81_01395): Putative acyltransferase [K00626; EC 2.3.1.9]
- fadA3 (FIU81_08815): 3-ketoacyl-CoA thiolase [K00626; EC 2.3.1.9]
- thlA (FIU81_04275): Acetyl-CoA acetyltransferase [K00626; EC 2.3.1.9]
- fadA2 (FIU81_04930): 3-ketoacyl-CoA thiolase [K00626; EC 2.3.1.9]
- dctB (FIU81_09545): C4-dicarboxylate transport sensor protein DctB [K10125; EC 2.7.13.3]
- pleD (FIU81_05445): Response regulator PleD [K02488; EC 2.7.7.65]
- FIU81_07940: Blue-light-activated protein [K13587; EC 2.7.13.3]
- FIU81_07385: hypothetical protein [K13588]
- ctrA (FIU81_09360): Cell cycle response regulator CtrA [K13584]
- dctP2 (FIU81_10800): C4-dicarboxylate-binding periplasmic protein precursor [K11688]
- FIU81_10795: 2,3-diketo-L-gulonate TRAP transporter small permease protein YiaM [K11689]
- siaT9 (FIU81_10790): Sialic acid TRAP transporter permease protein SiaT [K11690]
- siaT2 (FIU81_03580): Sialic acid TRAP transporter permease protein SiaT [K11690]
- siaT3 (FIU81_04945): Sialic acid TRAP transporter permease protein SiaT [K11690]
- siaT7 (FIU81_09130): Sialic acid TRAP transporter permease protein SiaT [K11690]
- glsA (FIU81_12395): Thermolabile glutaminase [K01425; EC 3.5.1.2]
- regB (FIU81_15750): Sensor histidine kinase RegB [K15011; EC 2.7.13.3]
- regA (FIU81_15740): Photosynthetic apparatus regulatory protein RegA [K15012]
- pufM (FIU81_13825): Reaction center protein M chain [K08929]
- pufL (FIU81_13830): Reaction center protein L chain [K08928]
- pufA (FIU81_13835): Light-harvesting protein B-875 alpha chain [K08926]
- pufB (FIU81_13840): Light-harvesting protein B-875 beta chain [K08927]
- puhA (FIU81_16395): Reaction center protein H chain [K13991]
- petA (FIU81_01080): Ubiquinol-cytochrome c reductase iron-sulfur subunit [K00411; EC 7.1.1.8]
- petB (FIU81_01075): Cytochrome b [K00412]
- petC (FIU81_01070): Cytochrome c1 precursor [K00413]
- FIU81_16430: Cytochrome c2 [K08738]
- cycM (FIU81_02815): Cytochrome c-552 [K08738]
- FIU81_08960: hypothetical protein [K00404; EC 7.1.1.9]
- FIU81_08965: Cytochrome C oxidase, mono-heme subunit/FixO [K00405]
- FIU81_08970: Cbb3-type cytochrome oxidase component FixQ [K00407]
- ccoP (FIU81_08975): Cbb3-type cytochrome c oxidase subunit CcoP [K00406]
- cydA2 (FIU81_14540): Cytochrome bd-I ubiquinol oxidase subunit 1 [K00425; EC 7.1.1.7]
- cydA1 (FIU81_08635): Cytochrome bd-I ubiquinol oxidase subunit 1 [K00425; EC 7.1.1.7]
- cydB2 (FIU81_14545): Cytochrome bd-I ubiquinol oxidase subunit 2 [K00426; EC 7.1.1.7]
- cydB1 (FIU81_08630): Cytochrome bd-I ubiquinol oxidase subunit 2 [K00426; EC 7.1.1.7]
- bepC (FIU81_10230): Outer membrane efflux protein BepC precursor [K12340]
- FIU81_15440: Polysaccharide biosynthesis/export protein [K01991]
- FIU81_08350: Polysaccharide biosynthesis/export protein [K01991]
- yfkJ (FIU81_12150): Low molecular weight protein-tyrosine-phosphatase YfkJ [K25307; EC 3.1.3.48]
- celD (FIU81_16945): Endoglucanase E-4 precursor [K01179; EC 3.2.1.4]
- FIU81_16010: Hpt domain protein [K20976]
